Model Exported from COBRA Toolbox (emilpaulitz/PCM): Cyanoamino acid metabolism
Organism: an organism or community that the file does not name
3 reactions and 10 genes.

1. L-cysteine hydrogen-sulfide-lyase (adding HCN), EC 4.4.1.9
   Cysteine + Hydrogen cyanide ⇌ H+, proton + Hydrosulfide + 3-Cyano-L-alanine  (chloroplast)
   Genes: Potri.002G160800 or Potri.014G086300
   Note: Evidence and GPR from Uniprot or BRENDA

2. L-asparagine hydro-lyase (3-cyanoalanine-forming), EC 3.5.5.4, 4.2.1.65
   H2O, water + 3-Cyano-L-alanine → L-Asparagine  (chloroplast)
   Genes: Potri.004G199600 or Potri.006G207700 or Potri.009G161001 or Potri.016G074200
   Note: Evidence and GPR from Uniprot or BRENDA

3. L-asparagine amidohydrolase, EC 3.5.1.1, 3.5.1.38, 3.5.5.4
   H2O, water + L-Asparagine → Ammonia + Aspartate  (chloroplast)
   Genes: Potri.004G199600 or Potri.006G207700 or Potri.009G161001 or Potri.016G074200 or Potri.002G122900 or Potri.014G080600 or Potri.012G063400 or Potri.014G022900
   Note: Evidence and GPR from Uniprot or BRENDA

Genes: Potri.004G199600, Potri.006G207700, Potri.009G161001, Potri.016G074200, Potri.002G122900, Potri.014G080600, Potri.012G063400, Potri.014G022900, Potri.002G160800, Potri.014G086300